Vitamin B6 metabolism in Limosilactobacillus fermentum
Subsystem of Lactobacillus fermentum strain 279 (Tjmoutinho/Lactobacillus), a genome-scale metabolic model of Limosilactobacillus fermentum. It holds 7 reactions and 5 genes.
The model file names no subsystems; reactions are grouped by the subsystem or pathway that their identifiers have in BiGG, VMH, KEGG or MetaCyc, so a group may be only a fragment of its pathway.

reaction | equation | compartment | EC | gene rule | PMID
D-erythrose 4-phosphate:NAD+ oxidoreductase | H2O + NAD + D-Erythrose4-phosphate → NADH + 2 H+ + 4-Phosphoerythronate | cytosol | 1.2.1.72 | 1613_._165_._peg_._233 | -
ATP:pyridoxal 5'-phosphotransferase | ATP + Pyridoxal ⇌ ADP + Pyridoxal phosphate + H+ | cytosol | 2.7.1.35 | 1613_._165_._peg_._1235 or 1613_._165_._peg_._1010 | -
O-Phospho-4-hydroxy-L-threonine phospho-lyase (adding water) | H2O + 4-(Phosphonooxy)-threonine → Phosphate + 4-Hydroxy-L-threonine | cytosol | 4.2.3.1 | 1613_._165_._peg_._1008 | -
ATP:pyridoxine 5'-phosphotransferase | ATP + Pyridoxol ⇌ ADP + H+ + Pyridoxine phosphate | cytosol | 2.7.1.-, 2.7.1.35 | 1613_._165_._peg_._1235 or 1613_._165_._peg_._1010 | -
ATP:pyridoxal 5'-phosphotransferase | ATP + PM ⇌ ADP + H+ + Pyridoxamine phosphate | cytosol | 2.7.1.35 | 1613_._165_._peg_._1235 or 1613_._165_._peg_._1010 | -
O-Phospho-4-hydroxy-L-threonine:2-oxoglutarate aminotransferase | 2-Oxoglutarate + 4-(Phosphonooxy)-threonine ⇌ L-Glutamate + 2-Oxo-3-hydroxy-4-phosphobutanoate | cytosol | 2.6.1.52 | 1613_._165_._peg_._406 | -
Pyridoxal 5-phosphate synthase | L-Glutamine + Glyceraldehyde3-phosphate + D-Ribulose5-phosphate → 3 H2O + Phosphate + Pyridoxal phosphate + L-Glutamate + H+ | cytosol | - | - | -